Organism: Mus musculus
Category: Metabolic
Propagated by homology from PW033694

Description:
A triglyceride (TG, triacylglycerol, TAG, or triacylglyceride) is an ester derived from glycerol and three fatty acids. Triglycerides are the main constituents of body fat in humans and other animals, as well as vegetable fat. They are also present in the blood to enable the bidirectional transference of adipose fat and blood glucose from the liver, and are a major component of human skin oils. (Wikipedia) De novo biosynthesis of triglycerides is also known as the phosphatidic acid pathway, and it is mainly associated with the liver and adipose tissue. All membrane-localized enzymes are coloured dark green in the image. First, dihydroxyacetone phosphate (or glycerone phosphate) from glycolysis is used by the cytosolic enzyme glycerol-3-phosphate dehydrogenase [NAD(+)] to synthesize sn-glycerol 3-phosphate. Second, the mitochondrial outer membrane enzyme glycerol-3-phosphate acyltransferase esterifies an acyl-group to the sn-1 position of sn-glycerol 3-phosphate to form 1-acyl-sn-glycerol 3-phosphate (lysophosphatidic acid or LPA). The next three steps are localized to the endoplasmic reticulum membrane. The enzyme 1-acyl-sn-glycerol-3-phosphate acyltransferase converts LPA into phosphatidic acid (1,2-diacyl-sn-glycerol 3-phosphate) by esterifying an acyl-group to the sn-2 position of the glycerol backbone. Next, magnesium-dependent phosphatidate phosphatase catalyzes the conversion of phosphatidic acid into diacylglycerol. Last, the enzyme diacylglycerol O-acyltransferase synthesizes triacylglycerol from diacylglycerol and a fatty acyl-CoA.

Reactions among these elements:
1. Dihydroxyacetone phosphate + NADH => Glycerol 3-phosphate + NAD; catalysed by Glycerol-3-phosphate dehydrogenase [NAD(+)], cytoplasmic (Gpd1)
2. LysoPA(16:0/0:0) + Dihomo-γ-Linolenoyl-CoA => Coenzyme A + PA(16:0/20:3(8Z,11Z,14Z)); catalysed by 1-Acyl-sn-glycerol-3-phosphate acyltransferase (Agpat2)
3. PA(16:0/20:3(8Z,11Z,14Z)) + Water => DG(16:0/20:3(8Z,11Z,14Z)/0:0) + Phosphate; catalysed by Phosphatidate phosphatase (Lpin1)
4. DG(16:0/20:3(8Z,11Z,14Z)/0:0) + α-Linolenoyl-CoA => TG(16:0/20:3(8Z,11Z,14Z)/18:3(9Z,12Z,15Z)) + Coenzyme A; catalysed by Diacylglycerol O-acyltransferase

Proteins:
Glycerol-3-phosphate dehydrogenase [NAD(+)], cytoplasmic (Gpd1, P13707); Glycerol-3-phosphate dehydrogenase [NAD(+)], cytoplasmic (Gpd1, Q5DTS5); Glycerol-3-phosphate acyltransferase; 1-acyl-sn-glycerol-3-phosphate acyltransferase

Genes in the diagram:
Gpam, Agpat1, Lpin1, Dgat1

Metabolites:
Coenzyme A; DG(16:0/20:3(8Z,11Z,14Z)/0:0); Dihomo-γ-Linolenoyl-CoA; Dihydroxyacetone phosphate; Glycerol 3-phosphate; Hydrogen Ion; LysoPA(16:0/0:0); NAD; NADH; PA(16:0/20:3(8Z,11Z,14Z)); Phosphate; TG(16:0/20:3(8Z,11Z,14Z)/18:3(9Z,12Z,15Z)); Water; α-Linolenoyl-CoA

Pathway: De Novo Triacylglycerol Biosynthesis TG(16:0/20:3(8Z,11Z,14Z)/18:3(9Z,12Z,15Z)) (PW141776)